One subsystem of 889201.20 (emmamglass/ProbioticsAndWomensHealth), a genome-scale metabolic model of Streptococcus cristatus ATCC 51100: 3 reactions and 5 genes.
The model file names no subsystems; reactions are grouped by the subsystem or pathway that their identifiers have in BiGG, VMH, KEGG or MetaCyc, so a group may be only a fragment of its pathway.
Gene identifiers with a prefix, such as soi:I872_01640, appear to be sequence matches in KEGG and can belong to other species.

- L-Alanine <-> D-Alanine in the cytosol. ALAR (EC 5.1.1.1), encoded by soi:I872_01640 or ckp:ckrop_1741.
- (Ribitol phosphate)n + ATP + D-Alanine <-> O-D-Alanyl-poly(ribitol phosphate) + PPi + AMP + H+ in the cytosol. D-Alanine:poly(ribitol phosphate) ligase (AMP-forming) (EC 6.1.1.13), encoded by soi:I872_10410 or sgo:SGO_0056.
- ATP + 2 D-Alanine -> ADP + Phosphate + H+ + Ala-Ala in the cytosol. ALAALAr (EC 6.3.2.4), encoded by soi:I872_02215.

Subsystem: D-Alanine metabolism